SRR9275132.asm1 (Gibbons-Lab/2021_microbiome_course_data): ATP-driven transport
Organism: an organism or community that the file does not name
11 reactions and 14 genes.
The model file names no subsystems; reactions are grouped by the subsystem or pathway that their identifiers have in BiGG, VMH, KEGG or MetaCyc, so a group may be only a fragment of its pathway.

- L-Arginine [extracellular space] + ATP [cytosol] + H2O [cytosol] → ADP [cytosol] + L-Arginine [cytosol] + H+ [cytosol] + Phosphate [cytosol]. L-arginine transport via ABC system (EC 3.6.3.21), encoded by k141_1040_3 or k141_1040_4 or k141_320_2 or k141_689_5 or (k141_1040_2 and k141_1040_3 and k141_1040_4) or (k141_1040_3 and k141_164_3 and k141_320_3).
- L-Asparagine [extracellular space] + ATP [cytosol] + H2O [cytosol] → ADP [cytosol] + L-Asparagine [cytosol] + H+ [cytosol] + Phosphate [cytosol]. L-asparagine transport via ABC system, encoded by k141_1040_3 or k141_1040_4 or k141_320_2 or k141_689_5.
- ATP [cytosol] + Glycine [extracellular space] + H2O [cytosol] → ADP [cytosol] + Glycine [cytosol] + H+ [cytosol] + Phosphate [cytosol]. Glycine transport via ABC system, encoded by k141_1040_3 or k141_1040_4 or k141_320_2 or k141_689_5.
- ATP [cytosol] + H2O [cytosol] + L-Lysine [extracellular space] → ADP [cytosol] + H+ [cytosol] + L-Lysine [cytosol] + Phosphate [cytosol]. L-lysine transport via ABC system (EC 3.6.3.21), encoded by k141_1040_3 or k141_1040_4 or k141_320_2 or k141_689_5.
- ATP [cytosol] + H2O [cytosol] + Sodium [extracellular space] → ADP [cytosol] + H+ [cytosol] + Sodium [cytosol] + Phosphate [cytosol]. NAabc, encoded by k141_797_2 or k141_950_2.
- ATP [cytosol] + H2O [cytosol] + Nitrate [extracellular space] → ADP [cytosol] + H+ [cytosol] + Nitrate [cytosol] + Phosphate [cytosol]. NO3abc, encoded by k141_81_10 or (k141_348_2 and k141_455_3).
- ATP [cytosol] + H2O [cytosol] + L-Phenylalanine [extracellular space] → ADP [cytosol] + H+ [cytosol] + L-Phenylalanine [cytosol] + Phosphate [cytosol]. PHEabc, encoded by k141_1040_3 or k141_1040_4 or k141_320_2 or k141_689_5.
- ATP [cytosol] + H2O [cytosol] + L-Serine [extracellular space] → ADP [cytosol] + H+ [cytosol] + Phosphate [cytosol] + L-Serine [cytosol]. L-serine transport via ABC system, encoded by k141_1040_3 or k141_1040_4 or k141_320_2 or k141_689_5.
- ATP [cytosol] + H2O [cytosol] + L-Threonine [extracellular space] → ADP [cytosol] + H+ [cytosol] + Phosphate [cytosol] + L-Threonine [cytosol]. L-threonine transport via ABC system, encoded by k141_1040_3 or k141_1040_4 or k141_320_2 or k141_689_5 or (k141_135_8 and k141_835_4).
- ATP [cytosol] + H2O [cytosol] + L-Tryptophan [extracellular space] → ADP [cytosol] + H+ [cytosol] + Phosphate [cytosol] + L-Tryptophan [cytosol]. TRPabc, encoded by k141_1040_3 or k141_1040_4 or k141_320_2 or k141_689_5.
- ATP [cytosol] + H2O [cytosol] + L-Tyrosine [extracellular space] → ADP [cytosol] + H+ [cytosol] + Phosphate [cytosol] + L-Tyrosine [cytosol]. TYRabc, encoded by k141_1040_3 or k141_1040_4 or k141_320_2 or k141_689_5.